Pathway: Metabolic pathways - Nostoc punctiforme (part 2 of 7)
KEGG pathway npu01100
Organism: Nostoc punctiforme (Prokaryotes > Bacteria > Cyanobacteriota > Nostoc)
Derived from the reference map by orthology, which does not show that the pathway is active here.

C5 isoprenoid biosynthesis, non-mevalonate pathway (module M00096, complete in this genome):
Step 7: 1-Hydroxy-2-methyl-2-butenyl 4-diphosphate <=> Isopentenyl diphosphate. 1-Hydroxy-2-methyl-2-butenyl 4-diphosphate + 2 Reduced ferredoxin + 2 H+ <=> Isopentenyl diphosphate + 2 Oxidized ferredoxin + H2O (R05884, EC 1.17.7.4). Catalysed by 4-hydroxy-3-methylbut-2-en-1-yl diphosphate reductase: Npun_R3286.
Step 8: Isopentenyl diphosphate <=> Dimethylallyl diphosphate (R01123, EC 5.3.3.2). Catalysed by isopentenyl-diphosphate Delta-isomerase: Npun_R1243.

Lysine biosynthesis, DAP aminotransferase pathway, aspartate => lysine (module M00527, complete in this genome):
Step 1: L-Aspartate <=> 4-Phospho-L-aspartate. ATP + L-Aspartate <=> ADP + 4-Phospho-L-aspartate (R00480, EC 2.7.2.4). Catalysed by aspartate kinase: Npun_R4597.
Step 2: 4-Phospho-L-aspartate <=> L-Aspartate 4-semialdehyde. L-Aspartate 4-semialdehyde + Orthophosphate + NADP+ <=> 4-Phospho-L-aspartate + NADPH + H+ (R02291, EC 1.2.1.11). Catalysed by aspartate-semialdehyde dehydrogenase: Npun_R0848.
Step 3: L-Aspartate 4-semialdehyde <=> (2S,4S)-4-Hydroxy-2,3,4,5-tetrahydrodipicolinate. L-Aspartate 4-semialdehyde + Pyruvate <=> (2S,4S)-4-Hydroxy-2,3,4,5-tetrahydrodipicolinate + H2O (R10147, EC 4.3.3.7). Catalysed by 4-hydroxy-tetrahydrodipicolinate synthase: Npun_R0847.
Step 4: (2S,4S)-4-Hydroxy-2,3,4,5-tetrahydrodipicolinate <=> 2,3,4,5-Tetrahydrodipicolinate. 2,3,4,5-Tetrahydrodipicolinate + NAD+ + H2O <=> (2S,4S)-4-Hydroxy-2,3,4,5-tetrahydrodipicolinate + NADH + H+ (R04198, EC 1.17.1.8). Catalysed by 4-hydroxy-tetrahydrodipicolinate reductase: Npun_F4916. Alternatively: 2,3,4,5-Tetrahydrodipicolinate + NADP+ + H2O <=> (2S,4S)-4-Hydroxy-2,3,4,5-tetrahydrodipicolinate + NADPH + H+ (R04199, EC 1.17.1.8). Catalysed by 4-hydroxy-tetrahydrodipicolinate reductase: Npun_F4916.
Step 5: 2,3,4,5-Tetrahydrodipicolinate <=> LL-2,6-Diaminoheptanedioate. LL-2,6-Diaminoheptanedioate + 2-Oxoglutarate <=> 2,3,4,5-Tetrahydrodipicolinate + L-Glutamate + H2O (R07613, EC 2.6.1.83). Catalysed by LL-diaminopimelate aminotransferase: Npun_R3615, Npun_R5094.
Step 6: LL-2,6-Diaminoheptanedioate <=> meso-2,6-Diaminoheptanedioate (R02735, EC 5.1.1.7). Catalysed by diaminopimelate epimerase: Npun_R5229.
Step 7: meso-2,6-Diaminoheptanedioate <=> L-Lysine. meso-2,6-Diaminoheptanedioate <=> L-Lysine + CO2 (R00451, EC 4.1.1.20). Catalysed by diaminopimelate decarboxylase: Npun_F5989, Npun_R1852.

PreQ1 biosynthesis, GTP => 7-Aminomethyl-7-deazaguanine (module M00988, complete in this genome):
Step 1: GTP <=> Formamidopyrimidine nucleoside triphosphate. GTP + H2O <=> Formamidopyrimidine nucleoside triphosphate (R00428, EC 3.5.4.16). Catalysed by GTP cyclohydrolase IA: Npun_R1707.
Step 2: Formamidopyrimidine nucleoside triphosphate <=> 2,5-Diaminopyrimidine nucleoside triphosphate. Formamidopyrimidine nucleoside triphosphate + H2O <=> 2,5-Diaminopyrimidine nucleoside triphosphate + Formate (R05046, EC 3.5.4.16). Catalysed by GTP cyclohydrolase IA: Npun_R1707.
Step 3: 2,5-Diaminopyrimidine nucleoside triphosphate <=> 2,5-Diamino-6-(5'-triphosphoryl-3',4'-trihydroxy-2'-oxopentyl)-amino-4-oxopyrimidine (R05048, EC 3.5.4.16). Catalysed by GTP cyclohydrolase IA: Npun_R1707.
Step 4: 2,5-Diamino-6-(5'-triphosphoryl-3',4'-trihydroxy-2'-oxopentyl)-amino-4-oxopyrimidine <=> 7,8-Dihydroneopterin 3'-triphosphate. 7,8-Dihydroneopterin 3'-triphosphate + H2O <=> 2,5-Diamino-6-(5'-triphosphoryl-3',4'-trihydroxy-2'-oxopentyl)-amino-4-oxopyrimidine (R04639, EC 3.5.4.16). Catalysed by GTP cyclohydrolase IA: Npun_R1707.
Step 5: 7,8-Dihydroneopterin 3'-triphosphate <=> 6-Carboxy-5,6,7,8-tetrahydropterin. 7,8-Dihydroneopterin 3'-triphosphate + H2O <=> 6-Carboxy-5,6,7,8-tetrahydropterin + Acetaldehyde + Triphosphate (R09959, EC 4.1.2.50). Catalysed by 6-pyruvoyltetrahydropterin/6-carboxytetrahydropterin synthase: Npun_F2811.
Step 6: 6-Carboxy-5,6,7,8-tetrahydropterin <=> 7-Carboxy-7-carbaguanine. 6-Carboxy-5,6,7,8-tetrahydropterin <=> 7-Carboxy-7-carbaguanine + Ammonia (R10002, EC 4.3.99.3). Catalysed by 7-carboxy-7-deazaguanine synthase: Npun_R4336.
Step 7: 7-Carboxy-7-carbaguanine <=> 7-Cyano-7-carbaguanine. 2 ATP + Ammonia + 7-Carboxy-7-carbaguanine <=> 2 AMP + 2 Diphosphate + 7-Cyano-7-carbaguanine (R09978, EC 6.3.4.20). Catalysed by 7-cyano-7-deazaguanine synthase: Npun_F4475.
Step 8: 7-Cyano-7-carbaguanine <=> 7-Aminomethyl-7-carbaguanine. 7-Aminomethyl-7-carbaguanine + 2 NADP+ <=> 7-Cyano-7-carbaguanine + 2 NADPH + 2 H+ (R07605, EC 1.7.1.13). Catalysed by 7-cyano-7-deazaguanine reductase: Npun_R5926.

Citrate cycle, first carbon oxidation, oxaloacetate => 2-oxoglutarate (module M00010, complete in this genome):
Step 1: Oxaloacetate + Acetyl-CoA <=> Citrate. Citrate + CoA <=> Acetyl-CoA + H2O + Oxaloacetate (R00351, EC 2.3.3.1, 2.3.3.5). Catalysed by citrate synthase: Npun_R5627.
Step 2: Citrate <=> Isocitrate. Citrate <=> cis-Aconitate + H2O (R01325, EC 4.2.1.3). Catalysed by aconitate hydratase 2 / 2-methylisocitrate dehydratase: Npun_F1921. Then: Isocitrate <=> cis-Aconitate + H2O (R01900, EC 4.2.1.3). Catalysed by aconitate hydratase 2 / 2-methylisocitrate dehydratase: Npun_F1921. Alternatively: Citrate <=> Isocitrate (R01324, EC 4.2.1.3). Catalysed by aconitate hydratase 2 / 2-methylisocitrate dehydratase: Npun_F1921.
Step 3: Isocitrate <=> 2-Oxoglutarate. Isocitrate + NADP+ <=> Oxalosuccinate + NADPH + H+ (R01899, EC 1.1.1.42). Catalysed by isocitrate dehydrogenase: Npun_R5474. Then: Oxalosuccinate <=> 2-Oxoglutarate + CO2 (R00268, EC 1.1.1.42). Catalysed by isocitrate dehydrogenase: Npun_R5474. Alternatively: Isocitrate + NADP+ <=> 2-Oxoglutarate + CO2 + NADPH + H+ (R00267, EC 1.1.1.42). Catalysed by isocitrate dehydrogenase: Npun_R5474.

UDP-MurNAc biosynthesis, Fru-6P => UDP-MurNAc (module M00995, complete in this genome):
Step 1: D-Fructose 6-phosphate <=> D-Glucosamine 6-phosphate. L-Glutamine + D-Fructose 6-phosphate <=> L-Glutamate + D-Glucosamine 6-phosphate (R00768, EC 2.6.1.16). Catalysed by glutamine---fructose-6-phosphate transaminase (isomerizing): Npun_F5214.
Step 2: D-Glucosamine 6-phosphate <=> alpha-D-Glucosamine 1-phosphate. alpha-D-Glucosamine 1-phosphate <=> D-Glucosamine 6-phosphate (R02060, EC 5.4.2.10). Catalysed by phosphoglucosamine mutase: Npun_R0642.
Step 3: alpha-D-Glucosamine 1-phosphate <=> N-Acetyl-alpha-D-glucosamine 1-phosphate. Acetyl-CoA + alpha-D-Glucosamine 1-phosphate <=> CoA + N-Acetyl-alpha-D-glucosamine 1-phosphate (R05332, EC 2.3.1.157). Catalysed by bifunctional UDP-N-acetylglucosamine pyrophosphorylase / glucosamine-1-phosphate N-acetyltransferase: Npun_F0907.
Step 4: N-Acetyl-alpha-D-glucosamine 1-phosphate <=> UDP-N-acetyl-alpha-D-glucosamine. UTP + N-Acetyl-alpha-D-glucosamine 1-phosphate <=> Diphosphate + UDP-N-acetyl-alpha-D-glucosamine (R00416, EC 2.7.7.23). Catalysed by bifunctional UDP-N-acetylglucosamine pyrophosphorylase / glucosamine-1-phosphate N-acetyltransferase: Npun_F0907.
Step 5: UDP-N-acetyl-alpha-D-glucosamine <=> UDP-N-acetyl-3-(1-carboxyvinyl)-D-glucosamine. Phosphoenolpyruvate + UDP-N-acetyl-alpha-D-glucosamine <=> UDP-N-acetyl-3-(1-carboxyvinyl)-D-glucosamine + Orthophosphate (R00660, EC 2.5.1.7). Catalysed by UDP-N-acetylglucosamine 1-carboxyvinyltransferase: Npun_R5719.
Step 6: UDP-N-acetyl-3-(1-carboxyvinyl)-D-glucosamine <=> UDP-N-acetylmuramate. UDP-N-acetylmuramate + NAD+ <=> UDP-N-acetyl-3-(1-carboxyvinyl)-D-glucosamine + NADH + H+ (R03191, EC 1.3.1.98). Catalysed by UDP-N-acetylmuramate dehydrogenase: Npun_F0447. Alternatively: UDP-N-acetylmuramate + NADP+ <=> UDP-N-acetyl-3-(1-carboxyvinyl)-D-glucosamine + NADPH + H+ (R03192, EC 1.3.1.98). Catalysed by UDP-N-acetylmuramate dehydrogenase: Npun_F0447.

Tryptophan biosynthesis, chorismate => tryptophan (module M00023, complete in this genome):
Step 1: Chorismate <=> Anthranilate. Chorismate + Ammonia <=> Anthranilate + Pyruvate + H2O (R00985, EC 4.1.3.27). Catalysed by anthranilate synthase component I: Npun_R5147; anthranilate synthase component II: Npun_F1347; anthranilate synthase: Npun_R1266. Alternatively: Chorismate + L-Glutamine <=> Anthranilate + Pyruvate + L-Glutamate (R00986, EC 4.1.3.27). Catalysed by anthranilate synthase component I: Npun_R5147; anthranilate synthase component II: Npun_F1347; anthranilate synthase: Npun_R1266.
Step 2: Anthranilate <=> N-(5-Phospho-D-ribosyl)anthranilate. N-(5-Phospho-D-ribosyl)anthranilate + Diphosphate <=> Anthranilate + 5-Phospho-alpha-D-ribose 1-diphosphate (R01073, EC 2.4.2.18). Catalysed by anthranilate phosphoribosyltransferase: Npun_R1195, Npun_R1261.
Step 3: N-(5-Phospho-D-ribosyl)anthranilate <=> 1-(2-Carboxyphenylamino)-1-deoxy-D-ribulose 5-phosphate (R03509, EC 5.3.1.24). Catalysed by phosphoribosylanthranilate isomerase: Npun_F1706.
Step 4: 1-(2-Carboxyphenylamino)-1-deoxy-D-ribulose 5-phosphate <=> Indoleglycerol phosphate. 1-(2-Carboxyphenylamino)-1-deoxy-D-ribulose 5-phosphate <=> Indoleglycerol phosphate + CO2 + H2O (R03508, EC 4.1.1.48). Catalysed by indole-3-glycerol phosphate synthase: Npun_R1265, Npun_R4178, Npun_R4907.
Step 5: Indoleglycerol phosphate <=> L-Tryptophan. L-Serine + Indoleglycerol phosphate <=> L-Tryptophan + D-Glyceraldehyde 3-phosphate + H2O (R02722, EC 4.2.1.20). Catalysed by tryptophan synthase alpha chain: Npun_F6623, Npun_R1264; tryptophan synthase beta chain: Npun_R1262, Npun_R4173.

Threonine biosynthesis, aspartate => homoserine => threonine (module M00018, complete in this genome):
Step 1: L-Aspartate <=> 4-Phospho-L-aspartate. Reaction R00480 (Npun_R4597), as in step 1 of module M00527.
Step 2: 4-Phospho-L-aspartate <=> L-Aspartate 4-semialdehyde. Reaction R02291 (Npun_R0848), as in step 2 of module M00527.
Step 3: L-Aspartate 4-semialdehyde <=> L-Homoserine. L-Homoserine + NAD+ <=> L-Aspartate 4-semialdehyde + NADH + H+ (R01773, EC 1.1.1.3). Catalysed by homoserine dehydrogenase: Npun_R2750. Alternatively: L-Homoserine + NADP+ <=> L-Aspartate 4-semialdehyde + NADPH + H+ (R01775, EC 1.1.1.3). Catalysed by homoserine dehydrogenase: Npun_R2750.
Step 4: L-Homoserine <=> O-Phospho-L-homoserine. ATP + L-Homoserine <=> ADP + O-Phospho-L-homoserine (R01771, EC 2.7.1.39). Catalysed by homoserine kinase: Npun_R2297.
Step 5: O-Phospho-L-homoserine <=> L-Threonine. O-Phospho-L-homoserine + H2O <=> L-Threonine + Orthophosphate (R01466, EC 4.2.3.1). Catalysed by threonine synthase: Npun_F0743, Npun_R0769.

Trehalose biosynthesis, D-glucose-1P => trehalose (module M00565, complete in this genome):
Step 1: D-Glucose 1-phosphate <=> ADP-glucose. ATP + D-Glucose 1-phosphate <=> Diphosphate + ADP-glucose (R00948, EC 2.7.7.27). Catalysed by glucose-1-phosphate adenylyltransferase: Npun_R6087.
Step 2: ADP-glucose <=> Amylose. ADP-glucose + Amylose <=> ADP + Amylose (R02421, EC 2.4.1.21). Catalysed by starch synthase: Npun_F3799.
Step 3: Amylose <=> Starch (R02110, EC 2.4.1.18). Catalysed by 1,4-alpha-glucan branching enzyme: Npun_R0164, Npun_R1027, Npun_R2048; 1,4-alpha-glucan branching enzyme: Npun_F0126.
Step 4: Starch <=> Maltodextrin. Starch + n H2O <=> (n+1) Maltodextrin (R11261, EC 3.2.1.68). Catalysed by isoamylase: Npun_R4708.
Step 5: Maltodextrin <=> 1-alpha-D-[(1->4)-alpha-D-Glucosyl](n-1)-alpha-D-glucopyranoside (R01824, EC 5.4.99.15). Catalysed by (1->4)-alpha-D-glucan 1-alpha-D-glucosylmutase: Npun_F5706.
Step 6: 1-alpha-D-[(1->4)-alpha-D-Glucosyl](n-1)-alpha-D-glucopyranoside <=> alpha,alpha-Trehalose. 1-alpha-D-[(1->4)-alpha-D-Glucosyl](n-1)-alpha-D-glucopyranoside + H2O <=> alpha,alpha-Trehalose + Maltodextrin (R11256, EC 3.2.1.141). Catalysed by maltooligosyltrehalose trehalohydrolase: Npun_F5705.

Adenine ribonucleotide degradation, AMP => Urate (module M00958, complete in this genome):
Step 1: AMP <=> IMP. Reaction R00181. No gene is listed for this step.
Step 2: IMP <=> Inosine. IMP + H2O <=> Inosine + Orthophosphate (R01126, EC 3.1.3.5). Catalysed by 5'/3'-nucleotidase: Npun_F0941, Npun_R1763.
Step 3: From the substrate of step 1: AMP <=> Adenosine. AMP + H2O <=> Adenosine + Orthophosphate (R00183, EC 3.1.3.5). Catalysed by 5'/3'-nucleotidase: Npun_F0941, Npun_R1763.
Step 4: Adenosine <=> Inosine. Adenosine + H2O <=> Inosine + Ammonia (R01560, EC 3.5.4.4). Catalysed by adenosine deaminase: Npun_F2195, Npun_F3248; purine-nucleoside/S-methyl-5'-thioadenosine phosphorylase / adenosine deaminase: Npun_R0056.
Step 5: Inosine <=> Hypoxanthine. Inosine + Orthophosphate <=> Hypoxanthine + alpha-D-Ribose 1-phosphate (R01863, EC 2.4.2.1). Catalysed by purine-nucleoside/S-methyl-5'-thioadenosine phosphorylase / adenosine deaminase: Npun_R0056.
Step 6: Hypoxanthine <=> Xanthine. Hypoxanthine + NAD+ + H2O <=> Xanthine + NADH + H+ (R01768, EC 1.17.1.4). Catalysed by xanthine dehydrogenase YagR molybdenum-binding subunit: Npun_F2249, Npun_F5028; xanthine dehydrogenase YagS FAD-binding subunit: Npun_F2248, Npun_F5027; xanthine dehydrogenase YagT iron-sulfur-binding subunit: Npun_F2247, Npun_F5026.
Step 7: Xanthine <=> Urate. Xanthine + NAD+ + H2O <=> Urate + NADH + H+ (R02103, EC 1.17.1.4). Catalysed by xanthine dehydrogenase YagR molybdenum-binding subunit: Npun_F2249, Npun_F5028; xanthine dehydrogenase YagS FAD-binding subunit: Npun_F2248, Npun_F5027; xanthine dehydrogenase YagT iron-sulfur-binding subunit: Npun_F2247, Npun_F5026.

Ornithine-ammonia cycle (module M00978, complete in this genome):
Step 1: Ammonia <=> L-Glutamine. ATP + L-Glutamate + Ammonia <=> ADP + Orthophosphate + L-Glutamine (R00253, EC 6.3.1.2). Catalysed by glutamine synthetase: Npun_R0003, Npun_R5387.
Step 2: L-Glutamine <=> Carbamoyl phosphate. 2 ATP + L-Glutamine + HCO3- + H2O <=> 2 ADP + Orthophosphate + L-Glutamate + Carbamoyl phosphate (R00575, EC 6.3.5.5). Catalysed by carbamoyl-phosphate synthase large subunit: Npun_R5798; carbamoyl-phosphate synthase small subunit: Npun_R1193.
Step 3: Carbamoyl phosphate <=> L-Citrulline. Carbamoyl phosphate + L-Ornithine <=> Orthophosphate + L-Citrulline (R01398, EC 2.1.3.3). Catalysed by ornithine carbamoyltransferase: Npun_F4480.
Step 4: L-Citrulline <=> N-(L-Arginino)succinate. ATP + L-Citrulline + L-Aspartate <=> AMP + Diphosphate + N-(L-Arginino)succinate (R01954, EC 6.3.4.5). Catalysed by argininosuccinate synthase: Npun_R5563.
Step 5: N-(L-Arginino)succinate <=> L-Arginine. N-(L-Arginino)succinate <=> Fumarate + L-Arginine (R01086, EC 4.3.2.1). Catalysed by argininosuccinate lyase: Npun_F5831.
Step 6: L-Arginine <=> CO2 + Ammonia. L-Arginine + 2 H2O <=> L-Ornithine + CO2 + 2 Ammonia (R13308, EC 3.5.3.27). Catalysed by arginine dihydrolase / ornithine cyclodeaminase: Npun_F2429.

Ornithine biosynthesis, glutamate => ornithine (module M00028, complete in this genome):
Step 1: L-Glutamate <=> N-Acetyl-L-glutamate. Acetyl-CoA + L-Glutamate <=> CoA + N-Acetyl-L-glutamate (R00259, EC 2.3.1.1). Catalysed by amino-acid N-acetyltransferase: Npun_R1906; glutamate N-acetyltransferase / amino-acid N-acetyltransferase: Npun_R2358.
Step 2: N-Acetyl-L-glutamate <=> N-Acetyl-L-glutamate 5-phosphate. ATP + N-Acetyl-L-glutamate <=> ADP + N-Acetyl-L-glutamate 5-phosphate (R02649, EC 2.7.2.8). Catalysed by acetylglutamate kinase: Npun_R6289.
Step 3: N-Acetyl-L-glutamate 5-phosphate <=> N-Acetyl-L-glutamate 5-semialdehyde. N-Acetyl-L-glutamate 5-semialdehyde + Orthophosphate + NADP+ <=> N-Acetyl-L-glutamate 5-phosphate + NADPH + H+ (R03443, EC 1.2.1.38). Catalysed by N-acetyl-gamma-glutamyl-phosphate reductase: Npun_F3507, Npun_R1561.
Step 4: N-Acetyl-L-glutamate 5-semialdehyde <=> N-Acetylornithine. N-Acetylornithine + 2-Oxoglutarate <=> N-Acetyl-L-glutamate 5-semialdehyde + L-Glutamate (R02283, EC 2.6.1.11). Catalysed by acetylornithine/N-succinyldiaminopimelate aminotransferase: Npun_R4958.
Step 5: N-Acetylornithine <=> L-Ornithine. N-Acetylornithine + L-Glutamate <=> L-Ornithine + N-Acetyl-L-glutamate (R02282, EC 2.3.1.35). Catalysed by glutamate N-acetyltransferase / amino-acid N-acetyltransferase: Npun_R2358.

Guanine ribonucleotide biosynthesis, IMP => GDP,GTP (module M00050, complete in this genome):
Step 1: IMP <=> Xanthosine 5'-phosphate. IMP + NAD+ + H2O <=> Xanthosine 5'-phosphate + NADH + H+ (R01130, EC 1.1.1.205). Catalysed by IMP dehydrogenase: Npun_R5588.
Step 2: Xanthosine 5'-phosphate <=> GMP. ATP + Xanthosine 5'-phosphate + Ammonia <=> AMP + Diphosphate + GMP (R01230, EC 6.3.5.2). Catalysed by GMP synthase (glutamine-hydrolysing): Npun_R0710. Alternatively: ATP + Xanthosine 5'-phosphate + L-Glutamine + H2O <=> AMP + Diphosphate + GMP + L-Glutamate (R01231, EC 6.3.5.2). Catalysed by GMP synthase (glutamine-hydrolysing): Npun_R0710.
Step 3: GMP <=> GDP. ATP + GMP <=> ADP + GDP (R00332, EC 2.7.4.8). Catalysed by guanylate kinase: Npun_R3865.
Step 4: GDP <=> GTP. ATP + GDP <=> ADP + GTP (R00330, EC 2.7.4.6). Catalysed by nucleoside-diphosphate kinase: Npun_R6278.

Pyrimidine ribonucleotide biosynthesis, UMP => UDP/UTP,CDP/CTP (module M00052, complete in this genome):
Step 1: UMP <=> UDP. ATP + UMP <=> ADP + UDP (R00158, EC 2.7.4.22). Catalysed by uridylate kinase: Npun_F6136.
Step 2: UDP <=> UTP. ATP + UDP <=> ADP + UTP (R00156, EC 2.7.4.6). Catalysed by nucleoside-diphosphate kinase: Npun_R6278.
Step 3: UTP <=> CTP. ATP + UTP + Ammonia <=> ADP + Orthophosphate + CTP (R00571, EC 6.3.4.2). Catalysed by CTP synthase: Npun_F6033. Alternatively: ATP + UTP + L-Glutamine + H2O <=> ADP + Orthophosphate + CTP + L-Glutamate (R00573, EC 6.3.4.2). Catalysed by CTP synthase: Npun_F6033.
Step 4: CTP <=> CDP. ATP + CDP <=> ADP + CTP (R00570, EC 2.7.4.6). Catalysed by nucleoside-diphosphate kinase: Npun_R6278.

NAD biosynthesis, aspartate => quinolinate => NAD (module M00115, complete in this genome):
Step 1: L-Aspartate <=> Iminoaspartate. L-Aspartate + Oxygen <=> Iminoaspartate + Hydrogen peroxide (R00481, EC 1.4.3.16). Catalysed by L-aspartate oxidase: Npun_F4510.
Step 2: Iminoaspartate <=> Quinolinate. Quinolinate + 2 H2O + Orthophosphate <=> Iminoaspartate + Glycerone phosphate (R04292, EC 2.5.1.72). Catalysed by quinolinate synthase: Npun_R6452.
Step 3: Quinolinate <=> Nicotinate D-ribonucleotide. Nicotinate D-ribonucleotide + Diphosphate + CO2 <=> Quinolinate + 5-Phospho-alpha-D-ribose 1-diphosphate (R03348, EC 2.4.2.19). Catalysed by nicotinate-nucleotide pyrophosphorylase (carboxylating): Npun_F5252.
Step 4: Nicotinate D-ribonucleotide <=> Deamino-NAD+. ATP + Nicotinate D-ribonucleotide <=> Diphosphate + Deamino-NAD+ (R03005, EC 2.7.7.18). Catalysed by nicotinate-nucleotide adenylyltransferase: Npun_F5710, Npun_R0445.
Step 5: Deamino-NAD+ <=> NAD+. ATP + Deamino-NAD+ + L-Glutamine + H2O <=> AMP + Diphosphate + NAD+ + L-Glutamate (R00257, EC 6.3.5.1). Catalysed by NAD+ synthase (glutamine-hydrolysing): Npun_F5712.

Coenzyme A biosynthesis, pantothenate => CoA (module M00120, complete in this genome):
Step 1: Pantothenate <=> D-4'-Phosphopantothenate. ATP + Pantothenate <=> ADP + D-4'-Phosphopantothenate (R03018, EC 2.7.1.33). Catalysed by type III pantothenate kinase: Npun_R5836.
Step 2: D-4'-Phosphopantothenate <=> (R)-4'-Phosphopantothenoyl-L-cysteine. CTP + D-4'-Phosphopantothenate + L-Cysteine <=> CMP + Diphosphate + (R)-4'-Phosphopantothenoyl-L-cysteine (R04231, EC 6.3.2.5). Catalysed by phosphopantothenoylcysteine decarboxylase / phosphopantothenate---cysteine ligase: Npun_F6058.
Step 3: (R)-4'-Phosphopantothenoyl-L-cysteine <=> Pantetheine 4'-phosphate. (R)-4'-Phosphopantothenoyl-L-cysteine <=> Pantetheine 4'-phosphate + CO2 (R03269, EC 4.1.1.36). Catalysed by phosphopantothenoylcysteine decarboxylase / phosphopantothenate---cysteine ligase: Npun_F6058.
Step 4: Pantetheine 4'-phosphate <=> Dephospho-CoA. ATP + Pantetheine 4'-phosphate <=> Diphosphate + Dephospho-CoA (R03035, EC 2.7.7.3). Catalysed by pantetheine-phosphate adenylyltransferase: Npun_R3950.
Step 5: Dephospho-CoA <=> CoA. ATP + Dephospho-CoA <=> ADP + CoA (R00130, EC 2.7.1.24). Catalysed by dephospho-CoA kinase: Npun_R1865.

Molybdenum cofactor biosynthesis, GTP => molybdenum cofactor (module M00880, complete in this genome):
Step 1: GTP <=> (8S)-3',8-Cyclo-7,8-dihydroguanosine 5'-triphosphate. GTP + S-Adenosyl-L-methionine + Reduced acceptor <=> (8S)-3',8-Cyclo-7,8-dihydroguanosine 5'-triphosphate + 5'-Deoxyadenosine + L-Methionine + Acceptor (R09394, EC 4.1.99.22). Catalysed by GTP 3',8-cyclase: Npun_F1719.
Step 2: (8S)-3',8-Cyclo-7,8-dihydroguanosine 5'-triphosphate <=> Precursor Z. (8S)-3',8-Cyclo-7,8-dihydroguanosine 5'-triphosphate + H2O <=> Precursor Z + Diphosphate (R11372, EC 4.6.1.17). Catalysed by cyclic pyranopterin monophosphate synthase: Npun_R0656.
Step 3: Precursor Z <=> Molybdopterin. Precursor Z + 2 Thiocarboxy-[sulfur-carrier protein] <=> Molybdopterin + 2 Sulfur-carrier protein (R09395, EC 2.8.1.12). Catalysed by molybdopterin synthase catalytic subunit: Npun_R4079.
Step 4: Molybdopterin <=> Adenylated molybdopterin. ATP + Molybdopterin <=> Diphosphate + Adenylated molybdopterin (R09726, EC 2.7.7.75). Catalysed by molybdopterin adenylyltransferase: Npun_R3942.
Step 5: Adenylated molybdopterin <=> Molybdoenzyme molybdenum cofactor. Adenylated molybdopterin + Molybdate <=> Molybdoenzyme molybdenum cofactor + AMP + H2O (R09735, EC 2.10.1.1). Catalysed by molybdopterin molybdotransferase: Npun_F4944.

Biotin biosynthesis, BioU pathway, pimeloyl-ACP/CoA => biotin (module M00950, complete in this genome):
Step 1: Pimeloyl-[acyl-carrier protein] <=> 8-Amino-7-oxononanoate. Pimeloyl-[acyl-carrier protein] + L-Alanine <=> 8-Amino-7-oxononanoate + Acyl-carrier protein + CO2 (R10124, EC 2.3.1.47). Catalysed by 8-amino-7-oxononanoate synthase: Npun_R3567.
Step 2: New starting compound: Pimeloyl-CoA <=> 8-Amino-7-oxononanoate. Pimeloyl-CoA + L-Alanine <=> 8-Amino-7-oxononanoate + CoA + CO2 (R03210, EC 2.3.1.47). Catalysed by 8-amino-7-oxononanoate synthase: Npun_R3567.
Step 3: 8-Amino-7-oxononanoate <=> 8-Amino-7-(carboxyamino)nonanoate. 8-Amino-7-oxononanoate + Protein lysine + CO2 <=> 8-Amino-7-(carboxyamino)nonanoate + [Protein]-(S)-2-amino-6-oxohexanoate (R12935, EC 2.6.1.121). Catalysed by 8-amino-7-oxononanoate carboxylating dehydrogenase: Npun_F0114.
Step 4: 8-Amino-7-(carboxyamino)nonanoate <=> Dethiobiotin. 8-Amino-7-(carboxyamino)nonanoate + ATP <=> Dethiobiotin + ADP + Orthophosphate (R12934, EC 6.3.3.3). Catalysed by dethiobiotin synthetase: Npun_R2372.
Step 5: Dethiobiotin <=> Biotin. Dethiobiotin + Sulfur donor + 2 S-Adenosyl-L-methionine + 2 e- + 2 H+ <=> Biotin + 2 L-Methionine + 2 5'-Deoxyadenosine (R01078, EC 2.8.1.6). Catalysed by biotin synthase: Npun_F6343, Npun_R5730.

Adenine ribonucleotide biosynthesis, IMP => ADP,ATP (module M00049, complete in this genome):
Step 1: IMP <=> N6-(1,2-Dicarboxyethyl)-AMP. GTP + IMP + L-Aspartate <=> GDP + Orthophosphate + N6-(1,2-Dicarboxyethyl)-AMP (R01135, EC 6.3.4.4). Catalysed by adenylosuccinate synthase: Npun_F0612.
Step 2: N6-(1,2-Dicarboxyethyl)-AMP <=> AMP. N6-(1,2-Dicarboxyethyl)-AMP <=> Fumarate + AMP (R01083, EC 4.3.2.2). Catalysed by adenylosuccinate lyase: Npun_R2512.
Step 3: AMP <=> ADP. ATP + AMP <=> 2 ADP (R00127, EC 2.7.4.3). Catalysed by adenylate kinase: Npun_R2522, Npun_R4371.
Step 4: ADP <=> ATP. ATP + NDP <=> ADP + Nucleoside triphosphate (R00331, EC 2.7.4.6). Catalysed by nucleoside-diphosphate kinase: Npun_R6278.

Assimilatory sulfate reduction, sulfate => H2S (module M00176, complete in this genome):
Step 1: Sulfate <=> Adenylyl sulfate. ATP + Sulfate <=> Diphosphate + Adenylyl sulfate (R00529, EC 2.7.7.4). Catalysed by sulfate adenylyltransferase: Npun_F5448.
Step 2: Adenylyl sulfate <=> 3'-Phosphoadenylyl sulfate. ATP + Adenylyl sulfate <=> ADP + 3'-Phosphoadenylyl sulfate (R00509, EC 2.7.1.25). Catalysed by adenylylsulfate kinase: Npun_R4678.
Step 3: 3'-Phosphoadenylyl sulfate <=> Sulfite. Thioredoxin + 3'-Phosphoadenylyl sulfate <=> Thioredoxin disulfide + Sulfite + Adenosine 3',5'-bisphosphate (R02021, EC 1.8.4.8). Catalysed by phosphoadenosine phosphosulfate reductase: Npun_R5591.
Step 4: Sulfite <=> Hydrogen sulfide. Hydrogen sulfide + 6 Oxidized ferredoxin + 3 H2O <=> Sulfite + 6 Reduced ferredoxin + 6 H+ (R00859, EC 1.8.7.1). Catalysed by sulfite reductase (ferredoxin): Npun_F0818.

Glycine cleavage system (module M00621, complete in this genome):
Step 1: Glycine + Lipoylprotein <=> [Protein]-S8-aminomethyldihydrolipoyllysine + CO2 (R03425, EC 1.4.4.2). Catalysed by glycine cleavage system P protein (glycine dehydrogenase): Npun_R3754.
Step 2: [Protein]-S8-aminomethyldihydrolipoyllysine + Tetrahydrofolate <=> Dihydrolipoylprotein + 5,10-Methylenetetrahydrofolate + Ammonia (R04125, EC 2.1.2.10). Catalysed by glycine cleavage system T protein (aminomethyltransferase): Npun_R3756.
Step 3: Dihydrolipoylprotein <=> Lipoylprotein. Dihydrolipoylprotein + NAD+ <=> Lipoylprotein + NADH + H+ (R03815, EC 1.8.1.4). Catalysed by dihydrolipoyl dehydrogenase: Npun_R4179.
Step 4: From the substrate of step 2: Glycine + Tetrahydrofolate <=> Ammonia + 5,10-Methylenetetrahydrofolate. Glycine + Tetrahydrofolate + NAD+ <=> 5,10-Methylenetetrahydrofolate + Ammonia + CO2 + NADH + H+ (R01221, EC 1.4.1.27). Catalysed by glycine cleavage system P protein (glycine dehydrogenase): Npun_R3754; dihydrolipoyl dehydrogenase: Npun_R4179; glycine cleavage system T protein (aminomethyltransferase): Npun_R3756; glycine cleavage system H protein: Npun_R3755.

Leucine biosynthesis, 2-oxoisovalerate => 2-oxoisocaproate (module M00432, complete in this genome):
Step 1: 3-Methyl-2-oxobutanoic acid + Acetyl-CoA <=> alpha-Isopropylmalate. alpha-Isopropylmalate + CoA <=> Acetyl-CoA + 3-Methyl-2-oxobutanoic acid + H2O (R01213, EC 2.3.3.13). Catalysed by 2-isopropylmalate synthase: Npun_F0926, Npun_F4065, Npun_R4081.
Step 2: alpha-Isopropylmalate => (2R,3S)-3-Isopropylmalate. alpha-Isopropylmalate <=> 2-Isopropylmaleate + H2O (R03968, EC 4.2.1.33). Catalysed by 3-isopropylmalate/(R)-2-methylmalate dehydratase large subunit: Npun_F0162; 3-isopropylmalate/(R)-2-methylmalate dehydratase small subunit: Npun_F0163. Then: (2R,3S)-3-Isopropylmalate <=> 2-Isopropylmaleate + H2O (R04001, EC 4.2.1.33). Catalysed by 3-isopropylmalate/(R)-2-methylmalate dehydratase large subunit: Npun_F0162; 3-isopropylmalate/(R)-2-methylmalate dehydratase small subunit: Npun_F0163.
Step 3: (2R,3S)-3-Isopropylmalate <=> 4-Methyl-2-oxopentanoate. (2R,3S)-3-Isopropylmalate + NAD+ <=> (2S)-2-Isopropyl-3-oxosuccinate + NADH + H+ (R04426, EC 1.1.1.85). Catalysed by 3-isopropylmalate dehydrogenase: Npun_R2802. Then: 4-Methyl-2-oxopentanoate + CO2 <=> (2S)-2-Isopropyl-3-oxosuccinate (R01652). Non-enzymatic.

Fatty acid biosynthesis, initiation (module M00082, complete in this genome):
Step 1: Acetyl-CoA <=> Malonyl-CoA. ATP + Acetyl-CoA + HCO3- <=> ADP + Orthophosphate + Malonyl-CoA (R00742, EC 6.4.1.2). Catalysed by acetyl-CoA carboxylase, biotin carboxylase subunit: Npun_R5951; acetyl-CoA carboxylase carboxyl transferase subunit alpha: Npun_R1709; acetyl-CoA carboxylase carboxyl transferase subunit beta: Npun_R2799; acetyl-CoA carboxylase biotin carboxyl carrier protein: Npun_R0439.
Step 2: Malonyl-CoA <=> Malonyl-[acyl-carrier protein]. Malonyl-CoA + Acyl-carrier protein <=> CoA + Malonyl-[acyl-carrier protein] (R01626, EC 2.3.1.39). Catalysed by [acyl-carrier-protein] S-malonyltransferase: Npun_F0100.
Step 3: From the substrate of step 1: Acetyl-CoA <=> Acetyl-[acyl-carrier protein]. Reaction R01624. No gene is listed for this step.
Step 4: Acetyl-[acyl-carrier protein] + Malonyl-[acyl-carrier protein] <=> Acetoacetyl-[acp]. Reaction R04355 (Npun_F3640, Npun_R2070, Npun_R4558), as in step 1 of module M00083.
  Alternative to steps 3-4: Acetyl-CoA + Malonyl-[acyl-carrier protein] <=> Acetoacetyl-[acp]. Acetyl-CoA + Malonyl-[acyl-carrier protein] <=> Acetoacetyl-[acp] + CoA + CO2 (R10707, EC 2.3.1.180). Catalysed by 3-oxoacyl-[acyl-carrier-protein] synthase III: Npun_F0099, Npun_R2088.

Pyruvate oxidation, pyruvate => acetyl-CoA (module M00307, complete in this genome):
Step 1: Pyruvate + Thiamin diphosphate => 2-(alpha-Hydroxyethyl)thiamine diphosphate. Pyruvate + Thiamin diphosphate <=> 2-(alpha-Hydroxyethyl)thiamine diphosphate + CO2 (R00014, EC 1.2.4.1, 2.2.1.6). Catalysed by pyruvate dehydrogenase E1 component subunit alpha: Npun_F5580; pyruvate dehydrogenase E1 component subunit beta: Npun_F3849; acetolactate synthase I/II/III large subunit: Npun_F2094, Npun_R1735, Npun_R4630; acetolactate synthase I/III small subunit: Npun_F1890.
Step 2: 2-(alpha-Hydroxyethyl)thiamine diphosphate + Enzyme N6-(lipoyl)lysine <=> [Dihydrolipoyllysine-residue acetyltransferase] S-acetyldihydrolipoyllysine + Thiamin diphosphate (R03270, EC 1.2.4.1). Catalysed by pyruvate dehydrogenase E1 component subunit alpha: Npun_F5580; pyruvate dehydrogenase E1 component subunit beta: Npun_F3849.
Step 3: [Dihydrolipoyllysine-residue acetyltransferase] S-acetyldihydrolipoyllysine => Acetyl-CoA + Enzyme N6-(dihydrolipoyl)lysine. Acetyl-CoA + Enzyme N6-(dihydrolipoyl)lysine <=> CoA + [Dihydrolipoyllysine-residue acetyltransferase] S-acetyldihydrolipoyllysine (R02569, EC 2.3.1.12). Catalysed by pyruvate dehydrogenase E2 component (dihydrolipoyllysine-residue acetyltransferase): Npun_F6414.
  Alternative to steps 1-3: Pyruvate <=> Acetyl-CoA. Pyruvate + CoA + NAD+ <=> Acetyl-CoA + CO2 + NADH + H+ (R00209, EC 1.2.1.104). Catalysed by pyruvate dehydrogenase E1 component subunit alpha: Npun_F5580; pyruvate dehydrogenase E1 component subunit beta: Npun_F3849; dihydrolipoyl dehydrogenase: Npun_R4179; pyruvate dehydrogenase E2 component (dihydrolipoyllysine-residue acetyltransferase): Npun_F6414. Alternatively: 2 Reduced ferredoxin + Acetyl-CoA + CO2 + 2 H+ <=> 2 Oxidized ferredoxin + Pyruvate + CoA (R01196, EC 1.2.7.1). Catalysed by pyruvate-ferredoxin/flavodoxin oxidoreductase: Npun_R4132. Alternatively: Pyruvate + CoA + Oxidized flavodoxin <=> Acetyl-CoA + CO2 + Reduced flavodoxin (R10866, EC 1.2.8.1). Catalysed by pyruvate-ferredoxin/flavodoxin oxidoreductase: Npun_R4132.
Step 4: Enzyme N6-(dihydrolipoyl)lysine <=> Enzyme N6-(lipoyl)lysine. Enzyme N6-(dihydrolipoyl)lysine + NAD+ <=> Enzyme N6-(lipoyl)lysine + NADH + H+ (R07618, EC 1.8.1.4). Catalysed by dihydrolipoyl dehydrogenase: Npun_R4179.

dTDP-L-Rha biosynthesis, Glc-1P => dTDP-L-Rha (module M00793, complete in this genome):
Step 1: D-Glucose 1-phosphate <=> dTDP-glucose. dTTP + D-Glucose 1-phosphate <=> Diphosphate + dTDP-glucose (R02328, EC 2.7.7.24). Catalysed by glucose-1-phosphate thymidylyltransferase: Npun_F4539.
Step 2: dTDP-glucose <=> dTDP-4-oxo-6-deoxy-D-glucose. dTDP-glucose <=> dTDP-4-oxo-6-deoxy-D-glucose + H2O (R06513, EC 4.2.1.46). Catalysed by dTDP-glucose 4,6-dehydratase: Npun_F4244.
Step 3: dTDP-4-oxo-6-deoxy-D-glucose <=> dTDP-4-dehydro-beta-L-rhamnose (R06514, EC 5.1.3.13). Catalysed by dTDP-4-dehydrorhamnose 3,5-epimerase: Npun_F4540, Npun_R1074.
Step 4: dTDP-4-dehydro-beta-L-rhamnose <=> dTDP-L-rhamnose. dTDP-L-rhamnose + NADP+ <=> dTDP-4-dehydro-beta-L-rhamnose + NADPH + H+ (R02777, EC 1.1.1.133). Catalysed by dTDP-4-dehydrorhamnose reductase: Npun_F0221, Npun_F3747, Npun_F4541.

Lipoic acid biosynthesis, plants and bacteria, octanoyl-ACP => dihydrolipoyl-E2/H (module M00881, complete in this genome):
Step 1: Octanoyl-[acp] <=> [Lipoyl-carrier protein E2]-N6-octanoyl-L-lysine. Octanoyl-[acp] + Lipoyl-carrier protein E2 <=> [Lipoyl-carrier protein E2]-N6-octanoyl-L-lysine + Acyl-carrier protein (R12427, EC 2.3.1.181). Catalysed by lipoyl(octanoyl) transferase: Npun_F2874.
Step 2: [Lipoyl-carrier protein E2]-N6-octanoyl-L-lysine <=> Enzyme N6-(dihydrolipoyl)lysine. [Lipoyl-carrier protein E2]-N6-octanoyl-L-lysine + [Fe-S] cluster scaffold protein carrying a [4Fe-4S]2+ cluster + 2 S-Adenosyl-L-methionine + 2 Reduced [2Fe-2S] ferredoxin + 8 H+ <=> Enzyme N6-(dihydrolipoyl)lysine + [Fe-S] cluster scaffold protein + 2 Hydrogen sulfide + 4 Fe2+ + 2 L-Methionine + 2 5'-Deoxyadenosine + 2 Oxidized [2Fe-2S] ferredoxin (R12423, EC 2.8.1.8). Catalysed by lipoyl synthase: Npun_F0994, Npun_R3828.
Step 3: From the substrate of step 1: Octanoyl-[acp] <=> [Glycine cleavage system H]-N6-octanoyl-L-lysine. Octanoyl-[acp] + Glycine cleavage system H <=> [Glycine cleavage system H]-N6-octanoyl-L-lysine + Acyl-carrier protein (R12428, EC 2.3.1.181). Catalysed by lipoyl(octanoyl) transferase: Npun_F2874.
Step 4: [Glycine cleavage system H]-N6-octanoyl-L-lysine <=> Dihydrolipoylprotein. [Glycine cleavage system H]-N6-octanoyl-L-lysine + [Fe-S] cluster scaffold protein carrying a [4Fe-4S]2+ cluster + 2 S-Adenosyl-L-methionine + 2 Reduced [2Fe-2S] ferredoxin + 8 H+ <=> Dihydrolipoylprotein + [Fe-S] cluster scaffold protein + 2 Hydrogen sulfide + 4 Fe2+ + 2 L-Methionine + 2 5'-Deoxyadenosine + 2 Oxidized [2Fe-2S] ferredoxin (R12424, EC 2.8.1.8). Catalysed by lipoyl synthase: Npun_F0994, Npun_R3828.
